NAD metabolism in Cutibacterium acnes HL013PA2
Subsystem of AGORA2 Cutibacterium acnes HL013PA2, a genome-scale metabolic model of Cutibacterium acnes HL013PA2, version 2.01. It holds 17 reactions and 24 genes.

reaction | equation | compartment | EC | gene rule | PMID
NAD Kinase | ATP + NAD+ -> ADP + H+ + NADP+ | cytosol | 2.7.1.23 | WP_002519392.1 or HMPREF9568_RS03180 | -
NAD kinase (dTTP) | dTTP + NAD+ -> dTDP + H+ + NADP+ | cytosol | 2.7.1.23 | WP_002519392.1 or HMPREF9568_RS03180 | -
NADP phosphatase | H2O + NADP+ -> NAD+ + phosphate | cytosol | 3.1.3.-, 3.1.3.1, 3.1.3.2 | WP_032497236.1 | -
nicotinamide-nucleotide adenylyltransferase | ATP + H+ + NMN -> NAD+ + Diphosphate | cytosol | 2.7.7.1, 2.7.7.18 | (WP_002516532.1 or HMPREF9568_RS10450) or HMPREF9568_RS00555 | -
NMN phosphatase | ADP + H+ + NMN -> ATP + N-Ribosylnicotinamide | cytosol | 3.1.3.2 | HMPREF9568_RS06640 | -
Purine-Nucleoside Phosphorylase | phosphate + N-Ribosylnicotinamide <-> H+ + Nicotinamide + alpha-D-Ribose 1-phosphate | cytosol | 2.4.2.-, 2.4.2.1 | HMPREF9568_RS09490 or WP_002519602.1 | -
nicotinamidase | H2O + Nicotinamide -> Nicotinate + Ammonium | cytosol | 3.5.1.19 | WP_002515543.1 or HMPREF9568_RS01255 | -
NAPRTase | H+ + Nicotinate + 5-Phospho-alpha-D-ribose 1-diphosphate -> Nicotinate D-ribonucleotide + Diphosphate | cytosol | 2.4.2.11 | HMPREF9568_RS10520 or WP_002516151.1 | -
Nicotinate-Nucleotide Adenylyltransferase | ATP + H+ + Nicotinate D-ribonucleotide -> Deamino-NAD+ + Diphosphate | cytosol | 2.7.7.1, 2.7.7.18 | 765070.3.2294_4.peg | -
NAD synthase (nh3) | ATP + Deamino-NAD+ + Ammonium -> AMP + H+ + NAD+ + Diphosphate | cytosol | 6.3.1.5, 6.3.5.1 | 765070.3.102.peg | -
NAD Synthase (Glutamine-Hydrolysing) | ATP + Deamino-NAD+ + L-glutamine + H2O -> AMP + L-glutamate + H+ + NAD+ + Diphosphate | cytosol | 6.3.5.1 | HMPREF9568_RS10605 | -
Nicotinate-nucleotide dimethylbenzimidazole phosphoribosyltransferase | 5,6-Dimethylbenzimidazole + Nicotinate D-ribonucleotide -> N1-(5-Phospho-alpha-D-ribosyl)-5,6-dimethylbenzimidazole + H+ + Nicotinate | cytosol | 2.4.2.21 | WP_002518760.1 or HMPREF9568_RS05685 or HMPREF9568_RS01055 | -
nucleotide phosphatase | H+ + Nicotinate + alpha-D-Ribose 1-phosphate <-> Nicotinate D-ribonucleoside + phosphate | cytosol | 2.4.2.1 | HMPREF9568_RS09490 or WP_002519602.1 | -
Nicotinate D-Ribonucleotide Phosphohydrolase | H2O + Nicotinate D-ribonucleotide -> Nicotinate D-ribonucleoside + phosphate | cytosol | 3.1.3.-, 3.1.3.5 | HMPREF9568_RS09970 or HMPREF9568_RS09965 | -
Nicotinamide-D-Ribonucleotide Amidohydrolase | H2O + NMN <-> Ammonium + Nicotinate D-ribonucleotide | cytosol | 3.5.1.42 | WP_002534689.1 | -
NAD(P) transhydrogenase (B-specific) | NAD+ + NADPH <-> NADH + NADP+ | cytosol | 1.6.1.1 | HMPREF9568_RS07695 or HMPREF9568_RS07700 | -
NAD(P) transhydrogenase | 2 H+ [extracellular space] + NADH [cytosol] + NADP+ [cytosol] -> 2 H+ [cytosol] + NAD+ [cytosol] + NADPH [cytosol] | several | 1.6.1.1 | HMPREF9568_RS07695 and HMPREF9568_RS07700 | -

Genes: WP_002519392.1, HMPREF9568_RS03180, WP_032497236.1, 765070.3.102.peg, HMPREF9568_RS10605, HMPREF9568_RS10520, WP_002516151.1, WP_002516532.1, HMPREF9568_RS10450, HMPREF9568_RS00555, HMPREF9568_RS06640, WP_002515543.1, HMPREF9568_RS01255, 765070.3.2294_4.peg, WP_002518760.1, HMPREF9568_RS05685, HMPREF9568_RS01055, HMPREF9568_RS09490, WP_002519602.1, HMPREF9568_RS09970, HMPREF9568_RS09965, HMPREF9568_RS07695, HMPREF9568_RS07700, WP_002534689.1